1005039.0 (lanl/friendlyNets): Glutathione metabolism
Organism: Fimbriimonas ginsengisoli
3 reactions and 2 genes.
The model file names no subsystems; reactions are grouped by the subsystem or pathway that their identifiers have in BiGG, VMH, KEGG or MetaCyc, so a group may be only a fragment of its pathway.

1. L-cysteinylglycine dipeptidase (rxn00650_c0), EC 3.4.11.1, 3.4.11.2, 3.4.11.23
   H2O + Cys-Gly <=> Glycine + L-Cysteine  (cytosol)
   Genes: MBI3721022.1

2. Glutathione:hydrogen-peroxide oxidoreductase (rxn00205_c0), EC 1.11.1.9
   2 GSH + H2O2 => Oxidized glutathione + 2 H2O  (cytosol)
   Genes: MBI3721982.1

3. Thiosulfate:thiol sulfurtransferase (rxn06060_c0), EC 2.8.1.3
   Sulfite + H+ + Oxidized glutathione + H2S => H2S2O3 + 2 GSH  (cytosol)